One subsystem of bin60.mdl (vicru93/Community-scale-metabolic-modelling-in-AD), a genome-scale metabolic model of an organism or community that the file does not name: 3 reactions and 3 genes.
The model file names no subsystems; reactions are grouped by the subsystem or pathway that their identifiers have in BiGG, VMH, KEGG or MetaCyc, so a group may be only a fragment of its pathway.

- K+ [cytosol] → K+ [extracellular space]. Potassium uptake (EC 1.A.1.-.-), encoded by bin60.fa_assembly.RAST.CDS.1718.
- Fe2+ [cytosol] ⇌ Fe2+ [extracellular space]. iron (II) transport via diffusion (extracellular to periplasm), encoded by bin60.fa_assembly.RAST.CDS.3807 and bin60.fa_assembly.RAST.CDS.3807_mRNA.
- H2S2O3 [cytosol] ⇌ H2S2O3 [extracellular space]. thiosulfate transport via diffusion (extracellular to periplasm), no gene assigned.

Subsystem: Transport, Outer Membrane Porin